KBase model GCF_000015725.1: Inorganic Ion Transport and Metabolism
Organism: Methylibium petroleiphilum PM1
14 reactions and 19 genes.
The model file names no subsystems; reactions are grouped by the subsystem or pathway that their identifiers have in BiGG, VMH, KEGG or MetaCyc, so a group may be only a fragment of its pathway.

1. nitrite transport in via proton symport, reversible
   H+ [extracellular space] + Nitrite [extracellular space] ⇌ H+ [cytosol] + Nitrite [cytosol]
   Genes: MPE_RS08610 and MPE_RS11690

2. Cadmium-translocating P-type ATPase, EC 3.6.3.3, 3.6.3.46, 3.A.3.-.-
   H2O [cytosol] + ATP [cytosol] + Cd2+ [cytosol] → ADP [cytosol] + Phosphate [cytosol] + H+ [cytosol] + Cd2+ [extracellular space]
   Genes: MPE_RS17865 and MPE_RS08280

3. FMNH2-dependent monooxygenase (sulfoacetate)
   O2 + FMNH2 + Sulfoacetate → H2O + Glyoxalate + FMN + H+ + Sulfite  (cytosol)
   Genes: MPE_RS00555

4. iron (II) transport via ABC system
   H2O [cytosol] + ATP [cytosol] + Fe2+ [extracellular space] → ADP [cytosol] + Phosphate [cytosol] + H+ [cytosol] + Fe2+ [cytosol]
   Genes: MPE_RS07420

5. phosphate-transporting ATPase, EC 3.6.3.27, 3.A.1.7.-, 7.3.2.1
   H2O [cytosol] + ATP [cytosol] + Phosphate [extracellular space] ⇌ ADP [cytosol] + 2 Phosphate [cytosol] + H+ [cytosol]
   Genes: MPE_RS06400 and MPE_RS06395 and MPE_RS06405 and MPE_RS06410

6. zinc transport via ABC system, EC 3.A.1.15.-, 7.2.2.s
   H2O [cytosol] + ATP [cytosol] + Zn2+ [extracellular space] → ADP [cytosol] + Phosphate [cytosol] + Zn2+ [cytosol] + H+ [cytosol]
   Genes: MPE_RS09185

7. K(+)-importing ATPase, EC 3.6.3.10, 3.6.3.12, 7.2.2.d
   H2O [cytosol] + ATP [cytosol] + K+ [extracellular space] → ADP [cytosol] + Phosphate [cytosol] + H+ [cytosol] + K+ [cytosol]
   Genes: MPE_RS12640 or MPE_RS12645 or MPE_RS12635

8. FMN-dependent monooxygenase (taurine), EC 1.14.14.5
   O2 + Taurine + FMNH2 → H2O + FMN + H+ + Sulfite + Aminoacetaldehyde  (cytosol)
   Genes: MPE_RS00555

9. sulfate-transporting ATPase, EC 3.6.3.25
   H2O [cytosol] + ATP [cytosol] + Sulfate [extracellular space] → ADP [cytosol] + Phosphate [cytosol] + Sulfate [cytosol] + H+ [cytosol]
   Genes: MPE_RS00600 and MPE_RS00610 and MPE_RS00590 and MPE_RS00595 and MPE_RS00605

10. ATP phosphohydrolase (ferric-ion-transporting), EC 3.6.3.30, 7.2.2.e
   H2O [cytosol] + ATP [cytosol] + fe3 [extracellular space] → ADP [cytosol] + Phosphate [cytosol] + H+ [cytosol] + fe3 [cytosol]

11. Mercury (Hg+2) ABC transporter
   H2O [cytosol] + ATP [cytosol] + Hg2+ [cytosol] → ADP [cytosol] + Phosphate [cytosol] + H+ [cytosol] + Hg2+ [extracellular space]
   Genes: MPE_RS17865 and MPE_RS08280

12. FMNH2-dependent monooxygenase (ethanesulfonate)
   O2 + FMNH2 + ethanesulfonate → H2O + FMN + H+ + Acetaldehyde + Sulfite  (cytosol)
   Genes: MPE_RS00555

13. thiosulfate transport via ABC system, EC 3.6.3.25, 7.3.2.d
   H2O [cytosol] + ATP [cytosol] + H2S2O3 [extracellular space] → ADP [cytosol] + Phosphate [cytosol] + H+ [cytosol] + H2S2O3 [cytosol]
   Genes: (MPE_RS00595 and MPE_RS00590) or MPE_RS00610

14. FMNH2-dependent monooxygenase, EC 1.14.14.5
   O2 + FMNH2 + Isethionate → H2O + FMN + H+ + Sulfite + Glycolaldehyde  (cytosol)
   Genes: MPE_RS00555

Genes: MPE_RS08610, MPE_RS11690, MPE_RS17865, MPE_RS08280, MPE_RS00555, MPE_RS07420, MPE_RS06400, MPE_RS06395, MPE_RS06405, MPE_RS06410, MPE_RS09185, MPE_RS12640, MPE_RS12645, MPE_RS12635, MPE_RS00600, MPE_RS00610, MPE_RS00590, MPE_RS00595, MPE_RS00605